Purine metabolism in Alteromonas macleodii
Subsystem of MIT1002_gbf_genome_fbamodel_SEED_model (C-CoMP-STC/GEM-mit1002), a genome-scale metabolic model of Alteromonas macleodii. It holds 4 reactions and 4 genes.
The model file names no subsystems; reactions are grouped by the subsystem or pathway that their identifiers have in BiGG, VMH, KEGG or MetaCyc, so a group may be only a fragment of its pathway.

1. rxn04457 (rxn04457_c0)
   5-Hydroxy-2-oxo-4-ureido-2,5-dihydro-1H-imidazole-5-carboxylate -> CO2 + (R)-Allantoin  (cytosol_0)
   Genes: unknown gene

2. Adenosine 5'-monophosphate phosphohydrolase (rxn00132_c0), EC 3.1.3.5
   H2O + AMP -> Phosphate + Adenosine  (cytosol_0)
   Genes: MIT1002_03991

3. ATP diphosphate lyase cyclizing 3 5 cyclic AMP forming (rxn00065_c0), EC 4.6.1.1
   ATP -> PPi + H+ + cAMP  (cytosol_0)
   Genes: MIT1002_02924 or MIT1002_01825

4. 2 Deoxyguanosine 5 diphosphate oxidized thioredoxin 2 oxidoreductase (rxn05233_c0), EC 1.17.4.1
   GDP + trdrd -> H2O + dGDP + trdox  (cytosol_0)
   Genes: MIT1002_00529